Gut microbiome atlas model msp_0897: Pyrimidine metabolism
Organism: Candidatus Gastranaerophilales sp3 (metagenomic species pangenome msp_0897)
40 reactions.
The model file names no subsystems; reactions are grouped by the subsystem or pathway that their identifiers have in BiGG, VMH, KEGG or MetaCyc, so a group may be only a fragment of its pathway.

reaction | equation | compartment | EC | gene rule | PMID
rxn00107 | ATP + 2'-Deoxy-5-hydroxymethylcytidine-5'-diphosphate <-> ADP + 2'-Deoxy-5-hydroxymethylcytidine-5'-triphosphate | cytosol | 2.7.4.6 | - | -
ATP:nucleoside-diphosphate phosphatransferase | ATP + UDP <-> ADP + UTP | cytosol | 2.7.4.6 | - | -
UTP:cytidine 5'-phosphotransferase | UTP + Cytidine -> UDP + CMP | cytosol | 2.7.1.48 | - | -
UTP:ammonia ligase(ADP-forming) | ATP + NH3 + UTP <-> ADP + Phosphate + CTP + 2 H+ | cytosol | 6.3.4.2 | - | -
ATP:nucleoside-diphosphate phosphatransferase | ATP + CDP <-> ADP + CTP | cytosol | 2.7.4.6 | - | -
UTP:ammonia ligase(ADP-forming) | H2O + ATP + L-Glutamine + UTP -> ADP + Phosphate + L-Glutamate + CTP + 2 H+ | cytosol | 6.3.4.2 | - | -
UTP:uridine 5'-phosphotransferase | UTP + Uridine -> UDP + UMP | cytosol | 2.7.1.48 | - | -
ATP:nucleoside-phosphate phosphotransferase | ATP + UMP <-> ADP + UDP | cytosol | 2.7.4.4, 2.7.4.14, 2.7.4.22, 2.7.4.- | - | -
Uridine 5'-monophosphate phosphohydrolase | H2O + UMP -> Phosphate + H+ + Uridine | cytosol | 3.1.3.5, 3.1.3.5 | - | -
ATP:uridine 5'-phosphotransferase | ATP + Uridine -> ADP + UMP | cytosol | 2.7.1.48 | - | -
GTP:uridine 5'-phosphotransferase | GTP + Uridine -> GDP + UMP | cytosol | 2.7.1.48 | - | -
ITP:uridine 5'-phosphotransferase | ITP + Uridine -> IDP + UMP | cytosol | 2.7.1.48 | - | -
Uridine:orthophosphate ribosyltransferase | Phosphate + H+ + Uridine <-> Uracil + Ribose 1-phosphate | cytosol | 2.4.2.2, 2.4.2.3 | - | -
UMP:pyrophosphate phosphoribosyltransferase | Uracil + PRPP -> PPi + UMP | cytosol | 2.4.2.9 | - | -
deoxyuridine:orthophosphate 2-deoxy-D-ribosyltransferase | Phosphate + H+ + Deoxyuridine <-> Uracil + deoxyribose-1-phosphate | cytosol | 2.4.2.1, 2.4.2.4, 2.4.2.23, 2.4.2.2 | - | -
dGTP:uridine 5'-phosphotransferase | dGTP + Uridine -> UMP + dGDP | cytosol | 2.7.1.48 | - | -
dUTP:uridine 5'-phosphotransferase | Uridine + dUTP -> UMP + dUDP | cytosol | 2.7.1.48 | - | -
ATP:dTMP phosphotransferase | ATP + dUMP <-> ADP + dUDP | cytosol | 2.7.4.4, 2.7.4.9 | - | -
ATP:nucleoside-diphosphate phosphatransferase | ATP + dUDP <-> ADP + dUTP | cytosol | 2.7.4.6 | - | -
dUTP nucleotidohydrolase | H2O + dUTP -> PPi + dUMP | cytosol | 3.6.1.19, 3.6.1.23 | - | -
5'-nucleotidase (dUMP) | H2O + dUMP -> Phosphate + H+ + Deoxyuridine | cytosol | 3.1.3.5, 3.1.3.5 | - | -
ATP:deoxyuridine 5'-phosphotransferase | ATP + Deoxyuridine -> ADP + dUMP | cytosol | 2.7.1.21 | - | -
dUTP:cytidine 5'-phosphotransferase | dUTP + Cytidine -> CMP + dUDP | cytosol | 2.7.1.48 | - | -
Ribonucleotide reductase: UTP | UTP + trdrd -> H2O + dUTP + trdox | cytosol | 1.17.4.2 | - | -
Cytidine-5'-monophosphate phosphoribo(deoxyribo)hydrolase | H2O + CMP <-> ribose-5-phosphate + Cytosine | cytosol | 3.2.2.10 | - | -
Cytidine-5'-monophosphate phosphohydrolase | H2O + CMP -> Phosphate + H+ + Cytidine | cytosol | 3.1.3.5, 3.1.3.5 | - | -
ATP:cytidine 5'-phosphotransferase | ATP + Cytidine -> ADP + CMP | cytosol | 2.7.1.48 | - | -
GTP:cytidine 5'-phosphotransferase | GTP + Cytidine -> GDP + CMP | cytosol | 2.7.1.48 | - | -
ITP:cytidine 5'-phosphotransferase | ITP + Cytidine -> CMP + IDP | cytosol | 2.7.1.48 | - | -
Cytidine aminohydrolase | H2O + H+ + Cytidine -> NH3 + Uridine | cytosol | 3.5.4.5 | - | -
dGTP:cytidine 5'-phosphotransferase | dGTP + Cytidine -> CMP + dGDP | cytosol | 2.7.1.48 | - | -
ATP:CMP phosphotransferase | ATP + CMP <-> ADP + CDP | cytosol | 2.7.4.14 | - | -
ATP:dTMP phosphotransferase | ATP + dTMP <-> ADP + dTDP | cytosol | 2.7.4.12, 2.7.4.9 | - | -
Deoxycytidine aminohydrolase | H2O + H+ + Deoxycytidine -> NH3 + Deoxyuridine | cytosol | 3.5.4.14, 3.5.4.5 | - | -
2',3'-Cyclic UMP 3'-nucleotidohydrolase | H2O + 2',3'-Cyclic UMP -> 3'-UMP | cytosol | 3.1.4.16 | - | -
Uridine 3'-monophosphate phosphohydrolase | H2O + 3'-UMP -> Phosphate + H+ + Uridine | cytosol | 3.1.3.6 | - | -
2',3'-Cyclic CMP 3'-nucleotidohydrolase | H2O + 2',3'-Cyclic CMP -> 3'-CMP | cytosol | 3.1.4.16 | - | -
Cytidine 3'-phosphate phosphohydrolase | H2O + 3'-CMP -> Phosphate + H+ + Cytidine | cytosol | 3.1.3.6 | - | -
TRDR | NADP + trdrd -> NADPH + H+ + trdox | cytosol | 1.6.4.5, 1.8.1.9 | - | -
2'-Deoxyuridine 5'-diphosphate:oxidized-thioredoxin | UDP + trdrd -> H2O + dUDP + trdox | cytosol | 1.17.4.1 | - | -